# 1-Acyl-sn-glycero-3-phosphoglycerol (N-C16:1) metabolism (SMP0695068)

Organism: Burkholderia cepacia GG4
Category: Metabolite Pathway / Metabolic
Propagated by homology from SMP0653504

## Description
The metabolism of 1-Acyl-sn-glycero-3-phosphoethanolamine compounds represents a tightly coordinated sequence of biosynthetic and degradative processes that connect lipid metabolism with central carbon pathways such as glycolysis. The pathway typically begins with the formation of glycerol 3-phosphate, generated through the NADPH-dependent reduction of dihydroxyacetone phosphate (DHAP) by glycerol-3-phosphate dehydrogenase, linking the lipid pathway to glycolytic intermediates. This glycerol 3-phosphate then serves as a foundational scaffold for phospholipid biosynthesis. In the first acylation step, glycerol-3-phosphate acyltransferase transfers an acyl group from a corresponding acyl-CoA (such as lauroyl-, myristoyl-, or palmitoyl-CoA) to the sn-1 position, producing a lysophosphatidic acid (LysoPA) species. A second acyl chain, typically unsaturated, is added at the sn-2 position by 1-acylglycerol-3-phosphate O-acyltransferase, forming a fully acylated phosphatidic acid (PA). This PA is then activated by CDP-diglyceride synthetase using cytidine triphosphate (CTP) to yield CDP-diacylglycerol (CDP-DG), a key intermediate in the biosynthesis of phospholipids. Through the action of phosphatidylserine synthase, L-serine is incorporated to form phosphatidylserine (PS), which is subsequently decarboxylated by phosphatidylserine decarboxylase to produce phosphatidylethanolamine (PE). This PE can then undergo N-acylation of its ethanolamine headgroup, catalyzed by phospholipase A1, which transfers an additional acyl group (often saturated) from an acyl-CoA to form 1-Acyl-sn-glycero-3-phosphoethanolamine (N-acyl-PE). At this point, the N-acyl-PE molecule may function as a membrane-associated signaling or structural lipid. However, it can also be routed back into central metabolism. Glycerophosphoryl diester phosphodiesterase hydrolyzes the compound to yield 1-acyl-sn-glycerol 3-phosphate, ethanolamine, and a proton. The liberated ethanolamine is further catabolized by ethanolamine ammonia-lyase, which converts it into acetaldehyde and ammonia. Acetaldehyde is then oxidized by acetaldehyde dehydrogenase in the presence of NAD⁺ and Coenzyme A to form acetyl-CoA, a core metabolic intermediate that feeds directly into the TCA cycle or glycolysis via the acetyl-CoA.